Pyruvate metabolism in Homo sapiens
Subsystem of testcomputeFluxSplitsData (opencobra/cobratoolbox), a genome-scale metabolic model of Homo sapiens. It holds 9 reactions and 18 genes.

reaction | equation | compartment | EC | gene rule | PMID
ALCD21_D: Alcohol Dehydrogenase (D-1, 2-Propanediol) | NAD+ + (R)-Propane-1,2-Diol -> H+ + NADH + (R)-Lactaldehyde | cytosol | 1.1.1.1 | ADH4 or PTGR3 or ADH1B or ADH5 or ADH7 or (ADH1B and ADH1A) or ADH1A or ADH6 or ADHFE1 or (ADH1B and ADH1C) or (ADH1C and ADH1A) or PTGR3 or ADH1C | 15987839, 2296157
ALCD22_D: Alcohol Dehydrogenase (D-Lactaldehyde) | NAD+ + (R)-Lactaldehyde -> H+ + NADH + Methylglyoxal | cytosol | 1.1.1.78 | ADH1C or ADHFE1 or (ADH1C and ADH1A) or ADH4 or ADH6 or PTGR3 or (ADH1B and ADH1A) or ADH5 or ADH1A or ADH1B or PTGR3 or ADH7 or (ADH1B and ADH1C) | 15987839, 2296157
LGTHL: Lactoylglutathione Lyase | Methylglyoxal + Reduced Glutathione -> (R)-S-Lactoylglutathionate | cytosol | 4.4.1.5 | GLO1 | 7684374, 8449929
LALDO: D-Lactaldehyde:NAD+ Oxidoreductase (Glutathione-Formylating) | NAD+ + (R)-Lactaldehyde + Reduced Glutathione <-> H+ + NADH + (R)-S-Lactoylglutathionate | cytosol | 1.1.1.1 | ADH5 | -
GLYOX: Hydroxyacylglutathione Hydrolase | H2O + (R)-S-Lactoylglutathionate -> H+ + Reduced Glutathione + (R)-Lactate | cytosol | 3.1.2.6 | HAGH or HAGHL or HAGHL | 15117945, 8550579
HMR_3859: (R)-Lactate:Ferricytochrome-C 2-Oxidoreductase | 2 Ferricytochrome C [mitochondrion] + (R)-Lactate [cytosol] -> 2 H+ [cytosol] + Pyruvate [cytosol] + 2 Ferrocytochrome C [mitochondrion] | several | 1.1.2.4 | LDHD or CYB5D1 | -
LDH_Lm: L-Lactate Dehydrogenase | NAD+ + (S)-Lactate <-> H+ + NADH + Pyruvate | mitochondrion | 1.1.1.27 | LDHA or LDHB or LDHD | 15987839, 9927705
ME2m: Malic Enzyme (NADP), Mitochondrial | NADP+ + (S)-Malate -> NADPH + CO2 + Pyruvate | mitochondrion | 1.1.1.40 | ME2 or ME3 | 1993674
MGSA2: Methyglyoxylate Synthase 2 (from G3P) | Glyceraldehyde 3-Phosphate -> Orthophosphate + Methylglyoxal | cytosol | 4.2.3.3 | - | 1537826, 16037240, 8853285